Path2Models BMID000000141385: Terpenoid backbone biosynthesis
Organism: Campylobacter fetus subsp. fetus (strain 82-40)
14 reactions and 9 genes.
The model assigns no subsystems; reactions are grouped by the KEGG pathway of their KEGG reaction, so a group may be only a fragment of its pathway. Arrows are two-way because the pipeline did not curate directions.

1. 1-Deoxy-D-xylulose-5-phosphate pyruvate-lyase (carboxylating) (MNXR1819_i), EC 2.2.1.7
   H(+) + pyruvate + D-glyceraldehyde 3-phosphate <-> CO(2) + 1-deoxy-D-xylulose 5-phosphate(2-)  (intracellular)
   Genes: CFF8240_0264

2. 1-Deoxy-D-xylulose-5-phosphate isomeroreductase (MNXR1818_i), EC 1.1.1.267
   H(+) + NADPH + 1-deoxy-D-xylulose 5-phosphate(2-) <-> 2-C-methyl-D-erythritol 4-phosphate(2-) + NADP(+)  (intracellular)
   Genes: CFF8240_0210

3. CTP: 2-C-Methyl-D-erythritol 4-phosphate cytidylyltransferase (MNXR3483_i), EC 2.7.7.60
   H(+) + diphosphate(3-) + 4-CDP-2-C-methyl-D-erythritol(2-) <-> H(+) + 2-C-methyl-D-erythritol 4-phosphate(2-) + CTP(3-)  (intracellular)
   Genes: CFF8240_0409

4. dimethyallyl diphosphate:NADP+ oxidoreductase (MNXR57608_i), EC 1.17.1.2
   Dimethylallyl diphosphate + H2O + NADP(+) <-> H(+) + NADPH + 1-hydroxy-2-methyl-2-(E)-butenyl 4-diphosphate  (intracellular)
   Genes: CFF8240_1251

5. (E)-4-hydroxy-3-methylbut-2-en-1-yl-diphosphate:oxidized ferredoxin oxidoreductase (hydrating) (MNXR57061_i), EC 1.17.7.1
   H(+) + 2-C-methyl-D-erythritol 2,4-cyclic diphosphate(2-) + 2 reduced ferredoxin <-> 2 oxidized ferredoxin + H2O + 1-hydroxy-2-methyl-2-(E)-butenyl 4-diphosphate  (intracellular)
   Genes: CFF8240_0983

6. R08210 (MNXR55241_i), EC 1.17.1.2
   Dimethylallyl diphosphate + H2O + NAD(+) <-> H(+) + NADH(2-) + 1-hydroxy-2-methyl-2-(E)-butenyl 4-diphosphate  (intracellular)
   Genes: CFF8240_1251

7. isopentenyl-diphosphate:NAD(P)+ oxidoreductase (MNXR57060_i), EC 1.17.1.2
   H2O + NADP(+) + Isopentenyl diphosphate <-> H(+) + NADPH + 1-hydroxy-2-methyl-2-(E)-butenyl 4-diphosphate  (intracellular)
   Genes: CFF8240_1251

8. isopentenyl-diphosphate:NAD+ oxidoreductase (MNXR55660_i), EC 1.17.1.2
   H2O + NAD(+) + Isopentenyl diphosphate <-> H(+) + NADH(2-) + 1-hydroxy-2-methyl-2-(E)-butenyl 4-diphosphate  (intracellular)
   Genes: CFF8240_1251

9. ATP:4-(Cytidine 5'-diphospho)-2-C-methyl-D-erythritol 2-phosphotransferase (MNXR1102_i), EC 2.7.1.148
   H(+) + 4-CDP-2-C-methyl-D-erythritol 2-phosphate + ADP <-> 4-CDP-2-C-methyl-D-erythritol(2-) + ATP  (intracellular)
   Genes: CFF8240_0713

10. 2-Phospho-4-(cytidine 5'-diphospho)-2-C-methyl-D-erythritol CMP-lyase (cyclizing) (MNXR3474_i), EC 4.6.1.12
   4-CDP-2-C-methyl-D-erythritol 2-phosphate <-> 2-C-methyl-D-erythritol 2,4-cyclic diphosphate(2-) + CMP  (intracellular)
   Genes: CFF8240_0409

11. GPPSYN-RXN (MNXR55238_i), EC 2.5.1.1, 2.5.1.10, 2.5.1.29
   Dimethylallyl diphosphate + Isopentenyl diphosphate <-> Geranyl diphosphate + diphosphate(3-)  (intracellular)
   Genes: CFF8240_0068

12. Geranyl-diphosphate:isopentenyl-diphosphate geranyltrans-transferase (MNXR55607_i), EC 2.5.1.1, 2.5.1.10, 2.5.1.29
   Geranyl diphosphate + Isopentenyl diphosphate <-> diphosphate(3-) + Farnesyl diphosphate  (intracellular)
   Genes: CFF8240_0068

13. (2E,6E)-farnesyl-diphosphate:isopentenyl-diphosphate cistransferase (adding 8 isopentenyl units) (MNXR55990_i), EC 2.5.1.31
   Farnesyl diphosphate + 8 Isopentenyl diphosphate <-> 8 diphosphate(3-) + Undecaprenyl diphosphate  (intracellular)
   Genes: CFF8240_0750

14. (2E,6E)-farnesyl-diphosphate:isopentenyl-diphosphate farnesyltranstransferase (adding 5 isopentenyl units) (MNXR55805_i), EC 2.5.1.90
   Farnesyl diphosphate + 5 Isopentenyl diphosphate <-> 5 diphosphate(3-) + all-trans-Octaprenyl diphosphate  (intracellular)
   Genes: CFF8240_0687

Genes: CFF8240_0264, CFF8240_0210, CFF8240_0409, CFF8240_0713, CFF8240_0983, CFF8240_1251, CFF8240_0068, CFF8240_0750, CFF8240_0687